One subsystem of 868129.3 (emmamglass/bacterialvaginosis_interactions), a genome-scale metabolic model of Prevotella bivia DSM 20514: 3 reactions and 4 genes.
The model file names no subsystems; reactions are grouped by the subsystem or pathway that their identifiers have in BiGG, VMH, KEGG or MetaCyc, so a group may be only a fragment of its pathway.
The model names genes by KEGG entries, such as alus:STSP2_02529. These are probably homologs, not this organism's own genes.

1. R06099, EC 3.2.1.23
   LacCer + H2O <-> alpha-D-Galactose + Glucocerebroside  (cytosol)
   Genes: alus:STSP2_02529 or pgn:PGN_1045 or lrs:PX52LOC_03356

2. Acylneuraminyl hydrolase, EC 3.2.1.18
   Cerebroside + 5-acetamido-3,5-dideoxy-D-glycero-beta-D-galacto-non-2-ulopyranosonate <-> GM4 + H2O  (cytosol)
   Genes: bxy:BXY_09340

3. Sphinganine-1-phosphate pamlmitaldehyde-lyase, EC 4.1.2.27
   Sphinganine 1-phosphate <-> Phosphoethanolamine + Hexadecanal  (cytosol)

Genes: alus:STSP2_02529, pgn:PGN_1045, lrs:PX52LOC_03356, bxy:BXY_09340

Subsystem: Sphingolipid metabolism